Cofactor and Prosthetic Group Biosynthesis in Bordetella genomosp 13 AU7206
Subsystem of EMBL GEMs Bordetella genomosp 13 AU7206, a genome-scale metabolic model of Bordetella genomosp 13 AU7206. It holds 143 reactions and 126 genes.
The model file names no subsystems; reactions are grouped by the subsystem or pathway that their identifiers have in BiGG, VMH, KEGG or MetaCyc, so a group may be only a fragment of its pathway.

- Chorismate + L-Glutamine => 4-amino-4-deoxychorismate + L-Glutamate in the cytosol. 4-amino-4-deoxychorismate synthase (EC 2.6.1.85), encoded by WP_086079954.1 or (WP_086077058.1 and WP_086079954.1).
- 4-amino-4-deoxychorismate => 4-Aminobenzoate + H+ + Pyruvate in the cytosol. 4-aminobenzoate synthase (EC 4.1.3.38), encoded by WP_086078010.1 or WP_086079954.1.
- 4-Aminobenzoate + 6-hydroxymethyl-dihydropterin pyrophosphate => Dihydropteroate + Diphosphate in the cytosol. Dihydropteroate synthase (EC 2.5.1.15), encoded by WP_086079052.1.
- ATP + Dihydropteroate + L-Glutamate => ADP + 7,8-Dihydrofolate + H+ + Phosphate in the cytosol. Dihydrofolate synthase (EC 6.3.2.17), encoded by WP_086078049.1.
- 7,8-Dihydrofolate + H+ + Nicotinamide adenine dinucleotide phosphate - reduced <=> Nicotinamide adenine dinucleotide phosphate + 5,6,7,8-Tetrahydrofolate in the cytosol. Dihydrofolate reductase (EC 1.5.1.3), encoded by WP_086077431.1.
- Glyceraldehyde 3-phosphate + H+ + Pyruvate => CO2 + 1-deoxy-D-xylulose 5-phosphate in the cytosol. 1-deoxy-D-xylulose 5-phosphate synthase (EC 2.2.1.7), encoded by WP_086079378.1.
- 1-deoxy-D-xylulose 5-phosphate + H+ + Nicotinamide adenine dinucleotide phosphate - reduced => 2-C-methyl-D-erythritol 4-phosphate + Nicotinamide adenine dinucleotide phosphate in the cytosol. 1-deoxy-D-xylulose reductoisomerase (EC 1.1.1.267), encoded by WP_086080989.1.
- 2-C-methyl-D-erythritol 4-phosphate + CTP + H+ => 4-(cytidine 5'-diphospho)-2-C-methyl-D-erythritol + Diphosphate in the cytosol. 2-C-methyl-D-erythritol 4-phosphate cytidylyltransferase (EC 2.7.7.60), encoded by WP_086079705.1.
- 4-(cytidine 5'-diphospho)-2-C-methyl-D-erythritol + ATP => 2-phospho-4-(cytidine 5'-diphospho)-2-C-methyl-D-erythritol + ADP + H+ in the cytosol. 4-(cytidine 5'-diphospho)-2-C-methyl-D-erythritol kinase (EC 2.7.1.148), encoded by WP_086077478.1.
- 2-phospho-4-(cytidine 5'-diphospho)-2-C-methyl-D-erythritol => 2-C-methyl-D-erythritol 2,4-cyclodiphosphate + CMP in the cytosol. 2-C-methyl-D-erythritol 2,4-cyclodiphosphate synthase (EC 4.6.1.12), encoded by WP_086079704.1.
- 2-C-methyl-D-erythritol 2,4-cyclodiphosphate + Nicotinamide adenine dinucleotide - reduced => 1-hydroxy-2-methyl-2-(E)-butenyl 4-diphosphate + H2O + Nicotinamide adenine dinucleotide in the cytosol. 2C-methyl-D-erythritol 2,4 cyclodiphosphate dehydratase, encoded by WP_086078476.1 or WP_086078927.1.
- H+ + 1-hydroxy-2-methyl-2-(E)-butenyl 4-diphosphate + Nicotinamide adenine dinucleotide - reduced => Dimethylallyl diphosphate + H2O + Nicotinamide adenine dinucleotide in the cytosol. 1-hydroxy-2-methyl-2-(E)-butenyl 4-diphosphate reductase (dmpp) (EC 1.17.1.2), encoded by WP_086078546.1 or WP_086079496.1.
- Dimethylallyl diphosphate + Isopentenyl diphosphate => Geranyl diphosphate + Diphosphate in the cytosol. Dimethylallyltranstransferase (EC 2.5.1.1), encoded by WP_086079379.1.
- Geranyl diphosphate + Isopentenyl diphosphate => Farnesyl diphosphate + Diphosphate in the cytosol. Geranyltranstransferase (EC 2.5.1.10), encoded by WP_086078565.1 or WP_086079379.1.
- Farnesyl diphosphate + H2O + Protoheme => Heme O + Diphosphate in the cytosol. Heme O synthase (EC 2.5.1.-), encoded by WP_086076938.1.
- Farnesyl diphosphate + 5 Isopentenyl diphosphate => All-trans-Octaprenyl diphosphate + 5 Diphosphate in the cytosol. Octaprenyl pyrophosphate synthase (EC 2.5.1.90), encoded by WP_086080494.1.
- 1,4-Dihydroxy-2-naphthoate + All-trans-Octaprenyl diphosphate => 2-Demethylmenaquinone 8 + CO2 + H+ + Diphosphate in the cytosol. 1,4-dihydroxy-2-naphthoate octaprenyltransferase, no gene assigned.
- 2-Demethylmenaquinone 8 + S-Adenosyl-L-methionine => S-Adenosyl-L-homocysteine + H+ + Menaquinone 8 in the cytosol. S-adenosylmethione:2-demethylmenaquinone methyltransferase, encoded by WP_086077024.1 or WP_086080366.1.
- 4-Hydroxybenzoate + All-trans-Octaprenyl diphosphate => 3-Octaprenyl-4-hydroxybenzoate + Diphosphate in the cytosol. Hydroxybenzoate octaprenyltransferase (EC 2.5.1.39), encoded by WP_086081259.1.
- 3-Octaprenyl-4-hydroxybenzoate + H+ => 2-Octaprenylphenol + CO2 in the cytosol. Octaprenyl-hydroxybenzoate decarboxylase (EC 4.1.1.98), encoded by WP_086077754.1 or WP_086080449.1 or (WP_086077754.1 and WP_086080449.1).
- 2-Octaprenylphenol + 0.5 O2 => 2-Octaprenyl-6-hydroxyphenol in the cytosol. 2-Octaprenylphenol hydroxylase, encoded by WP_086080364.1.
- Farnesyl diphosphate + 8 Isopentenyl diphosphate => 8 Diphosphate + Undecaprenyl diphosphate in the cytosol. Undecaprenyl diphosphate synthase (EC 2.5.1, 2.5.1.31, 2.5.1.), encoded by WP_086078037.1.
- Isopentenyl diphosphate <=> Dimethylallyl diphosphate in the cytosol. Isopentenyl-diphosphate D-isomerase (EC 5.3.3.2), encoded by WP_086076929.1.
- H+ + 1-hydroxy-2-methyl-2-(E)-butenyl 4-diphosphate + Nicotinamide adenine dinucleotide - reduced => H2O + Isopentenyl diphosphate + Nicotinamide adenine dinucleotide in the cytosol. 1-hydroxy-2-methyl-2-(E)-butenyl 4-diphosphate reductase (ipdp) (EC 1.17.1.2), encoded by WP_086078546.1 or WP_086079496.1.
- 1-deoxy-D-xylulose 5-phosphate + Nicotinamide adenine dinucleotide + O-Phospho-4-hydroxy-L-threonine => CO2 + H+ + 2 H2O + Nicotinamide adenine dinucleotide - reduced + Pyridoxine 5'-phosphate + Phosphate in the cytosol. Pyridoxine 5'-phosphate synthase, encoded by WP_086078603.1 and WP_086079367.1.
- O2 + Pyridoxine 5'-phosphate => Hydrogen peroxide + Pyridoxal 5'-phosphate in the cytosol. Pyridoxine 5'-phosphate oxidase (EC 1.4.3.5), encoded by WP_086079965.1.
- D-Alanine + Pyridoxal 5'-phosphate => Pyridoxamine 5'-phosphate + Pyruvate in the cytosol. D-alanine transaminase, encoded by WP_086079608.1 or WP_086080225.1 or (WP_086079608.1 and WP_086080225.1).
- H2O + Pyridoxamine 5'-phosphate => Phosphate + Pyridoxamine in the cytosol. Hypothetical enyme (EC 3.1.3.74), encoded by WP_086079038.1.
- H2O + O2 + Pyridoxamine 5'-phosphate => Hydrogen peroxide + Ammonium + Pyridoxal 5'-phosphate in the cytosol. Pyridoxamine 5'-phosphate oxidase (EC 1.4.3.5), encoded by WP_086079965.1.
- L-Alanine + Pyridoxal 5'-phosphate => Pyridoxamine 5'-phosphate + Pyruvate in the cytosol. Alanine transaminase, encoded by WP_086079608.1 or WP_086080225.1 or (WP_086079608.1 and WP_086080225.1).
- H2O + Pyridoxal 5'-phosphate => Phosphate + Pyridoxal in the cytosol. Pyridoxal 5-phosphate phosphatase (EC 3.1.3.74), encoded by WP_086079038.1.
- ATP + Pyridoxal => ADP + H+ + Pyridoxal 5'-phosphate in the cytosol. Pyridoxal kinase (EC 2.7.1.35), no gene assigned.
- H2O + Pyridoxine 5'-phosphate => Phosphate + Pyridoxine in the cytosol. Pyridoxine 5-phosphate phosphatase (EC 3.1.3.74), encoded by WP_086079038.1.
- ATP + L-Cysteine + 1-deoxy-D-xylulose 5-phosphate + L-Tyrosine => 4-Methyl-5-(2-phosphoethyl)-thiazole + L-Alanine + AMP + CO2 + H+ + H2O + Diphosphate + 4-Hydroxy-benzyl alcohol in the cytosol. Thiazole phosphate synthesis, encoded by WP_086077515.1.
- 2-Methyl-4-amino-5-hydroxymethylpyrimidine diphosphate + 4-Methyl-5-(2-phosphoethyl)-thiazole + H+ => Diphosphate + Thiamin monophosphate in the cytosol. Thiamine-phosphate diphosphorylase (EC 2.5.1.3), encoded by WP_086080281.1.
- ATP + Thiamin monophosphate => ADP + Thiamine diphosphate in the cytosol. Thiamine-phosphate kinase (EC 2.7.4.16), encoded by WP_086077515.1.
- 2 H2O + Thiamine diphosphate => H+ + 2 Phosphate + Thiamin in the cytosol. Acidphosphatase (EC 3.1.3.2), no gene assigned.
- ATP + Dehydroglycine + 1-deoxy-D-xylulose 5-phosphate + H+ + IscS with bound sulfur + Nicotinamide adenine dinucleotide phosphate - reduced => 4-Methyl-5-(2-phosphoethyl)-thiazole + AMP + CO2 + 2 H2O + IscS sulfur acceptor protein + Nicotinamide adenine dinucleotide phosphate + Diphosphate in the cytosol. Thiazole phosphate synthesis, no gene assigned.
- L-Cysteine + IscS sulfur acceptor protein => L-Alanine + IscS with bound sulfur in the cytosol. ISC Cysteine desulfuration, encoded by WP_086078356.1.
- [2Fe-1S] desulfurated iron-sulfur cluster + IscS with bound sulfur + IscU scaffold protein => 4 H+ + IscS sulfur acceptor protein + IscU with bound [2Fe-2S] cluster in the cytosol. ISC [2Fe-2S] regeneration, encoded by WP_086078355.1 and WP_086078356.1.
- Flavin adenine dinucleotide reduced + 2 Fe2+ + 2 IscS with bound sulfur + IscU with bound [2Fe-2S] cluster => Flavin adenine dinucleotide oxidized + 6 H+ + 2 IscS sulfur acceptor protein + IscU with two bound [2Fe-2S] clusters in the cytosol. ISC [2Fe-2S] Synthesis II, encoded by WP_086078355.1 and WP_086078356.1 and WP_086080701.1.
- Flavin adenine dinucleotide reduced + 2 H+ + IscU with two bound [2Fe-2S] clusters => Flavin adenine dinucleotide oxidized + IscU with bound [4Fe-4S] cluster in the cytosol. ISC [4Fe-4S] Reduction, encoded by WP_086078355.1.
- 4 H+ + IscU with bound [4Fe-4S] cluster => [4Fe-4S] iron-sulfur cluster + IscU scaffold protein in the cytosol. ISC [4Fe-4S] Transfer, encoded by WP_086078354.1 and WP_086078355.1.
- [4Fe-4S] iron-sulfur cluster + 2 S-Adenosyl-L-methionine + H+ + Nicotinamide adenine dinucleotide + Octanoate (protein bound) => [2Fe-2S] iron-sulfur cluster + 2 5'-Deoxyadenosine + 2 Fe2+ + Lipoate (protein bound) + 2 L-Methionine + Nicotinamide adenine dinucleotide - reduced in the cytosol. Lipoate synthase, encoded by WP_086080610.1.
- [2Fe-2S] iron-sulfur cluster + S-Adenosyl-L-methionine + Dethiobiotin => [2Fe-1S] desulfurated iron-sulfur cluster + Biotin + 5'-Deoxyadenosine + H+ + L-Methionine in the cytosol. Biotin synthase, encoded by WP_086080950.1.
- Dethiobiotin + 2 Sulfur <=> Biotin + Hydrogen sulfide in the cytosol. Biotin synthase (EC 2.8.1.6), no gene assigned.
- 5'-Deoxyadenosine + H2O => 5'-deoxyribose + Adenine in the cytosol. 5'-deoxyadenosine nuclosidase, no gene assigned.
- Fe2+ + Protoporphyrin => 2 H+ + Protoheme in the cytosol. Ferrochelatase (EC 4.99.1.1), encoded by WP_086081176.1.
- Fe2+ + Sirohydrochlorin => 3 H+ + Siroheme in the cytosol. Sirohydrochlorin ferrochelatase (EC 4.99.1.4), encoded by WP_086080954.1.
- 4 H+ + IscU with bound [2Fe-2S] cluster => [2Fe-2S] iron-sulfur cluster + IscU scaffold protein in the cytosol. ISC [2Fe-2S] Transfer, encoded by WP_086078354.1 and WP_086078355.1.
- IscS with bound sulfur + MoaD Protein with bound AMP + Nicotinamide adenine dinucleotide - reduced => AMP + IscS sulfur acceptor protein + MoaD Protein with thiocarboxylate + Nicotinamide adenine dinucleotide in the cytosol. MoaD sulfuration (nadh, assumed), no gene assigned.
- Cyclic pyranopterin monophosphate + Cu2+ + 2 MoaD Protein with thiocarboxylate => 5 H+ + 2 MoaD Protein with carboxylate + Molybdopterin in the cytosol. Molybdopterin synthase, no gene assigned.
- ATP + H+ + MoaD Protein with carboxylate => MoaD Protein with bound AMP + Diphosphate in the cytosol. Molybdopterin synthase sulfurylase, encoded by WP_086079959.1 or WP_086080509.1.
- ATP + H+ + Molybdopterin => Adenylated molybdopterin + Diphosphate in the cytosol. Molybdopterin adenylyltransferase (EC 2.7.7.75), encoded by WP_086077721.1 or WP_086079108.1.
- Molybdenum cofactor + Adenylated molybdopterin => AMP + Bis-molybdenum cofactor + Cu2+ in the cytosol. Bis-molybdenum cofactor synthase, encoded by WP_086076996.1 or WP_086077720.1.
- Bis-molybdenum cofactor + GTP + H+ => Bis-molybdopterin mono-guanine dinucleotide + Diphosphate in the cytosol. Bis-molybdopterin guanine dinucleotide synthase (single GDP), encoded by WP_086076997.1 or (WP_086076995.1 and WP_086076997.1).
- Bis-molybdopterin mono-guanine dinucleotide + GTP + H+ => Bis-molybdopterin guanine dinucleotide + Diphosphate in the cytosol. Bis-molybdopterin guanine dinucleotide synthase, encoded by WP_086076997.1 or (WP_086076995.1 and WP_086076997.1).
- 2 H+ + Molybdate + Adenylated molybdopterin => AMP + Cu2+ + H2O + Molybdenum cofactor in the cytosol. Molybdenum cofactor synthase, encoded by WP_086076996.1 or WP_086077720.1.
- ATP + L-Cysteine + L-Glutamate => ADP + Gamma-L-Glutamyl-L-cysteine + H+ + Phosphate in the cytosol. Gamma-glutamylcysteine synthetase (EC 6.3.2.2), encoded by WP_086077145.1.
- ATP + Gamma-L-Glutamyl-L-cysteine + Glycine => ADP + Reduced glutathione + H+ + Phosphate in the cytosol. Glutathione synthetase (EC 6.3.2.3), encoded by WP_086078402.1.
- Formaldehyde + Reduced glutathione <=> Hydroxymethylglutathione in the cytosol. Formaldehyde glutathione ligase (spontaneous) (EC 4.4.1.22), spontaneous (no gene).
- Hydroxymethylglutathione + Nicotinamide adenine dinucleotide <=> S-Formylglutathione + H+ + Nicotinamide adenine dinucleotide - reduced in the cytosol. Formaldehyde dehydrogenase (EC 1.1.1, 1.1.1.284), encoded by WP_086076920.1.
- S-Formylglutathione + H2O => Formate + Reduced glutathione + H+ in the cytosol. S-Formylglutathione hydralase (EC 3.1.2.12), encoded by WP_086076921.1.
- Oxidized glutathione + H+ + Nicotinamide adenine dinucleotide phosphate - reduced <=> 2 Reduced glutathione + Nicotinamide adenine dinucleotide phosphate in the cytosol. Glutathione oxidoreductase (EC 1.8.1.7), encoded by WP_086078197.1.
- ATP + L-Glutamate + TRNA (Glu) => AMP + L-Glutamyl-tRNA(Glu) + Diphosphate in the cytosol. Glutamyl-tRNA synthetase (EC 6.1.1.24), encoded by WP_086080246.1.
- L-Glutamyl-tRNA(Glu) + H+ + Nicotinamide adenine dinucleotide phosphate - reduced => L-Glutamate 1-semialdehyde + Nicotinamide adenine dinucleotide phosphate + TRNA (Glu) in the cytosol. Glutamyl-tRNA reductase (EC 1.2.1.70), encoded by WP_086080453.1.
- L-Glutamate 1-semialdehyde <=> 5-Amino-4-oxopentanoate in the cytosol. Glutamate-1-semialdehyde aminotransferase (EC 5.4.3.8), encoded by WP_086080282.1.
- 2 5-Amino-4-oxopentanoate => H+ + 2 H2O + Porphobilinogen in the cytosol. Porphobilinogen synthase (EC 4.2.1.24), encoded by WP_086080706.1.
- H2O + 4 Porphobilinogen => Hydroxymethylbilane + 4 Ammonium in the cytosol. Hydroxymethylbilane synthase (EC 4.3.1.8), encoded by WP_086078441.1.
- Hydroxymethylbilane => H2O + Uroporphyrinogen III in the cytosol. Uroporphyrinogen-III synthase (EC 4.2.1.75), encoded by WP_086078440.1.
- 2 S-Adenosyl-L-methionine + Uroporphyrinogen III => 2 S-Adenosyl-L-homocysteine + Dihydrosirohydrochlorin + H+ in the cytosol. Uroporphyrinogen methyltransferase (EC 2.1.1.107), encoded by WP_086078439.1 or WP_086078690.1 or WP_086080954.1.
- Dihydrosirohydrochlorin + Nicotinamide adenine dinucleotide => H+ + Nicotinamide adenine dinucleotide - reduced + Sirohydrochlorin in the cytosol. Sirohydrochlorin dehydrogenase (NAD) (EC 1.3.1.76), encoded by WP_086080954.1.
- 4 H+ + Uroporphyrinogen III => 4 CO2 + Coproporphyrinogen III in the cytosol. Uroporphyrinogen decarboxylase (uroporphyrinogen III) (EC 4.1.1.37), encoded by WP_086077095.1.
- Coproporphyrinogen III + 2 H+ + O2 => 2 CO2 + 2 H2O + Protoporphyrinogen IX in the cytosol. Coproporphyrinogen oxidase (O2 required) (EC 1.3.3.3), encoded by WP_086076871.1 or WP_086079413.1.
- 1.5 O2 + Protoporphyrinogen IX => 3 H2O + Protoporphyrin in the cytosol. Protoporphyrinogen oxidase (aerobic) (EC 1.3.3.4), encoded by WP_086079571.1 or WP_086080451.1.
- 2 S-Adenosyl-L-methionine + Coproporphyrinogen III => 2 CO2 + 2 5'-Deoxyadenosine + 2 L-Methionine + Protoporphyrinogen IX in the cytosol. Oxygen Independent coproporphyrinogen-III oxidase (EC 1.3.99.22), encoded by WP_086077804.1.
- L-Glutamate + 2-Oxo-3-hydroxy-4-phosphobutanoate <=> 2-Oxoglutarate + O-Phospho-4-hydroxy-L-threonine in the cytosol. O-Phospho-4-hydroxy-L-threonine:2-oxoglutarate aminotransferase (EC 2.6.1.52), encoded by WP_086079502.1.
- H2O + O-Phospho-4-hydroxy-L-threonine => 4-Hydroxy-L-threonine + Phosphate in the cytosol. 4-Hydroxy-L-threonine synthase (EC 4.2.3.1), encoded by WP_086081157.1.
- 4-Hydroxy-L-threonine + ATP => ADP + H+ + O-Phospho-4-hydroxy-L-threonine in the cytosol. 4-Hydroxy-L-threonine kinase (EC 2.7.1), no gene assigned.
- 2-Demethylmenaquinol 8 + S-Adenosyl-L-methionine => S-Adenosyl-L-homocysteine + H+ + Menaquinol 8 in the cytosol. S-adenosylmethione:2-demthylmenaquinole methyltransferase (menaquinone 8) (EC 2.1.1.163), encoded by WP_086080366.1.
- 5-amino-1-(5-phospho-D-ribosyl)imidazole + H2O => 4-Amino-2-methyl-5-phosphomethylpyrimidine + 2 Formate + 4 H+ in the cytosol. 4-amino-2-methyl-5-phosphomethylpyrimidine synthetase, encoded by WP_086080506.1.
- 4-Amino-2-methyl-5-phosphomethylpyrimidine + ATP => 2-Methyl-4-amino-5-hydroxymethylpyrimidine diphosphate + ADP in the cytosol. Phosphomethylpyrimidine kinase (EC 2.7.4.7), encoded by WP_086080280.1 or WP_086080281.1 or WP_086080359.1.
- 5-amino-1-(5-phospho-D-ribosyl)imidazole + H2O + Nicotinamide adenine dinucleotide => 4-Amino-2-methyl-5-phosphomethylpyrimidine + 2 Formate + 3 H+ + Nicotinamide adenine dinucleotide - reduced in the cytosol. 4-amino-2-methyl-5-phosphomethylpyrimidine synthetase, encoded by WP_086080506.1.
- L-Cysteine + Dethiobiotin => L-Alanine + Biotin + 2 H+ in the cytosol. Biotin synthase (ala-L producing), encoded by WP_086080950.1.
- S-Adenosyl-L-methionine + Dethiobiotin + Sulfur => Biotin + 5'-Deoxyadenosine + H+ + L-Methionine in the cytosol. Biotin synthase (EC 2.8.1.6), encoded by WP_086080950.1.
- Chorismate => 4-Hydroxybenzoate + Pyruvate in the cytosol. Chorismate pyruvate lyase (EC 4.1.3.40), encoded by WP_086078126.1.
- GTP + H2O => Cyclic pyranopterin monophosphate + Diphosphate in the cytosol. Cyclic pyranopterin monophosphate synthase (EC 4.1.99.18), encoded by WP_086077719.1 and WP_086077724.1.
- D-Ribulose 5-phosphate => 3,4-dihydroxy-2-butanone 4-phosphate + Formate + H+ in the cytosol. 3,4-Dihydroxy-2-butanone-4-phosphate synthase (EC 4.1.99.12), encoded by WP_086076789.1 or WP_086077512.1.
- 4-(1-D-Ribitylamino)-5-aminouracil + 3,4-dihydroxy-2-butanone 4-phosphate => 6,7-Dimethyl-8-(1-D-ribityl)lumazine + 2 H2O + Phosphate in the cytosol. Riboflavin synthase (EC 2.5.1.78), encoded by WP_086077513.1 or (WP_086077513.1 and WP_086080220.1).
- 2 6,7-Dimethyl-8-(1-D-ribityl)lumazine => 4-(1-D-Ribitylamino)-5-aminouracil + Riboflavin in the cytosol. Riboflavin synthase (EC 2.5.1.9), encoded by WP_086080220.1 or (WP_086077513.1 and WP_086080220.1).
- ATP + Riboflavin => ADP + FMN + H+ in the cytosol. Riboflavin kinase (EC 2.7.1.26), encoded by WP_086078380.1.
- ATP + FMN + H+ => Flavin adenine dinucleotide oxidized + Diphosphate in the cytosol. FMN adenylyltransferase (EC 2.7.7.2), encoded by WP_086078380.1.
- FMN + H+ + Nicotinamide adenine dinucleotide - reduced => Reduced FMN + Nicotinamide adenine dinucleotide in the cytosol. FMN reductase (EC 1.5.1.42), encoded by WP_086078253.1 or WP_086078514.1 or WP_086078735.1.
- FMN + H+ + Nicotinamide adenine dinucleotide phosphate - reduced => Reduced FMN + Nicotinamide adenine dinucleotide phosphate in the cytosol. FMN reductase (EC 1.5.1.39), encoded by WP_086078253.1 or WP_086078514.1.
- H+ + O-Succinylbenzoyl-CoA => 1,4-dihydroxy-2-napthoyl-CoA + H2O in the cytosol. 1,4-dihydroxy-2-napthoyl-CoA synthase, encoded by WP_086076832.1.
- 1,4-dihydroxy-2-napthoyl-CoA + H2O => Coenzyme A + 1,4-Dihydroxy-2-naphthoate + H+ in the cytosol. 1,4-dihydroxy-2-napthoyl-CoA thioesterase, encoded by WP_086080119.1.
- D-Erythrose 4-phosphate + H2O + Nicotinamide adenine dinucleotide <=> 4-Phospho-D-erythronate + 2 H+ + Nicotinamide adenine dinucleotide - reduced in the cytosol. Erythrose 4-phosphate dehydrogenase (EC 1.2.1.72), no gene assigned.
- 4-Phospho-D-erythronate + Nicotinamide adenine dinucleotide <=> H+ + Nicotinamide adenine dinucleotide - reduced + 2-Oxo-3-hydroxy-4-phosphobutanoate in the cytosol. Erythronate 4-phosphate (4per) dehydrogenase (EC 1.1.1.290), no gene assigned.
- Flavin adenine dinucleotide oxidized + H+ + Nicotinamide adenine dinucleotide - reduced => Flavin adenine dinucleotide reduced + Nicotinamide adenine dinucleotide in the cytosol. FAD reductase (EC 1.5.1.45), encoded by WP_086078514.1.
- Flavin adenine dinucleotide reduced + 2 Fe3+ => Flavin adenine dinucleotide oxidized + 2 Fe2+ + 2 H+ in the cytosol. Fe(III) reduction, encoded by WP_086078514.1.
- ATP + GDP => AMP + H+ + Guanosine 3',5'-bis(diphosphate) in the cytosol. GDP diphosphokinase (EC 2.7.6.5), encoded by WP_086079134.1 or WP_086079667.1.
- H2O + Guanosine 3',5'-bis(diphosphate) => GDP + Diphosphate in the cytosol. Guanosine-3',5'-bis(diphosphate) 3'-diphosphatase (EC 3.1.7.2), encoded by WP_086079134.1.
- Reduced glutathione + H2O => Cys-Gly + L-Glutamate in the periplasm. Glutathione hydralase (periplasmic) (EC 3.4.19, 3.4.19.13), encoded by WP_086077987.1.
- GTP + H2O => 2-Amino-4-hydroxy-6-(erythro-1,2,3-trihydroxypropyl)dihydropteridine triphosphate + Formate + H+ in the cytosol. GTP cyclohydrolase I (EC 3.5.4.16), encoded by WP_086079377.1.
- 2-Amino-4-hydroxy-6-(erythro-1,2,3-trihydroxypropyl)dihydropteridine triphosphate + H2O => Dihydroneopterin monophosphate + H+ + Diphosphate in the cytosol. Dihydroneopterin triphosphate pyrophosphatase (EC 3.6.1.67), encoded by WP_005408895.1 or WP_086079936.1 or WP_086080117.1 or WP_086080308.1 or WP_086081057.1.
- Dihydroneopterin monophosphate + H2O => Dihydroneopterin + Phosphate in the cytosol. Dihydroneopterin monophosphate dephosphorylase (EC 3.6.1.-), encoded by WP_005408895.1 or WP_086079936.1 or WP_086080117.1 or WP_086081057.1.
- Dihydroneopterin <=> 6-hydroxymethyl dihydropterin + Glycolaldehyde in the cytosol. Dihydroneopterin aldolase reversible (EC 4.1.2.25), encoded by WP_086077081.1.
- 6-hydroxymethyl dihydropterin + ATP => 6-hydroxymethyl-dihydropterin pyrophosphate + AMP + H+ in the cytosol. 6-hydroxymethyl-dihydropterin pyrophosphokinase (EC 2.7.6.3), encoded by WP_086080005.1.
- GTP + 3 H2O => 2,5-Diamino-6-(ribosylamino)-4-(3H)-pyrimidinone 5'-phosphate + Formate + 2 H+ + Diphosphate in the cytosol. GTP cyclohydrolase II (25drapp) (EC 3.5.4.25), encoded by WP_086077512.1.
- 2,5-Diamino-6-(ribosylamino)-4-(3H)-pyrimidinone 5'-phosphate + H+ + H2O => 5-Amino-6-(5'-phosphoribosylamino)uracil + Ammonium in the cytosol. Diaminohydroxyphosphoribosylaminopryrimidine deaminase (25drapp) (EC 3.5.4.26), encoded by WP_086081222.1.
- 5-Amino-6-(5'-phosphoribosylamino)uracil + H+ + Nicotinamide adenine dinucleotide phosphate - reduced => 5-Amino-6-(5'-phosphoribitylamino)uracil + Nicotinamide adenine dinucleotide phosphate in the cytosol. 5-amino-6-(5-phosphoribosylamino)uracil reductase (EC 1.1.1.193), encoded by WP_086081222.1.
- 5-Amino-6-(5'-phosphoribitylamino)uracil + H2O => 4-(1-D-Ribitylamino)-5-aminouracil + Phosphate in the cytosol. Pyrimidine phosphatase (EC 3.1.3.-), no gene assigned.
- ATP + GTP => AMP + Guanosine 3'-diphosphate 5'-triphosphate + H+ in the cytosol. GTP diphosphokinase (EC 2.7.6.5), encoded by WP_086079667.1.
- Guanosine 3'-diphosphate 5'-triphosphate + H2O => GTP + Diphosphate in the cytosol. Guanosine 3'-diphosphate 5'-triphosphate 3'-diphosphatase (EC 3.1.7.2), encoded by WP_086079134.1.
- Guanosine 3'-diphosphate 5'-triphosphate + H2O => H+ + Phosphate + Guanosine 3',5'-bis(diphosphate) in the cytosol. Guanosine-5'-triphosphate,3'-diphosphate diphosphatase (EC 3.6.1.40), encoded by WP_086079049.1.
- 4-Methyl-5-(2-hydroxyethyl)-thiazole + ATP => 4-Methyl-5-(2-phosphoethyl)-thiazole + ADP + H+ in the cytosol. Hydroxyethylthiazole kinase (EC 2.7.1.50), no gene assigned.
- 4-Amino-5-hydroxymethyl-2-methylpyrimidine + ATP => 4-Amino-2-methyl-5-phosphomethylpyrimidine + ADP + H+ in the cytosol. Hydroxymethylpyrimidine kinase (ATP) (EC 2.7.1.49), encoded by WP_086080280.1 or WP_086080281.1 or WP_086080359.1.
- Chorismate <=> Isochorismate in the cytosol. Isochorismate synthase (EC 5.4.4.2), no gene assigned.
- H2O + Isochorismate => 2,3-Dihydro-2,3-dihydroxybenzoate + Pyruvate in the cytosol. Isochorismatase (EC 3.3.2.1), encoded by WP_086078885.1.
- 2,3-Dihydro-2,3-dihydroxybenzoate + Nicotinamide adenine dinucleotide <=> 2,3-Dihydroxybenzoate + H+ + Nicotinamide adenine dinucleotide - reduced in the cytosol. 2,3-dihydro-2,3-dihydroxybenzoate dehydrogenase (EC 1.3.1.28), encoded by WP_086077939.1 or WP_086079889.1.
- 2,3-Dihydroxybenzoate + ATP + H+ => (2,3-Dihydroxybenzoyl)adenylate + Diphosphate in the cytosol. 2,3-dihydroxybenzoate adenylate synthase (EC 2.7.7.58), no gene assigned.
- 3 (2,3-Dihydroxybenzoyl)adenylate + 3 L-seryl-AMP => 6 AMP + Enterochelin + 6 H+ in the cytosol. Enterochelin synthase, no gene assigned.
- 2,3-Dihydroxybenzoate + ATP => (2,3-Dihydroxybenzoyl)adenylate + Diphosphate in the cytosol. 2,3-dihydroxybenzoate adenylate synthase (EC 2.7.7.58), no gene assigned.
- H+ + Octanoyl-ACP (n-C8:0ACP) => Acyl carrier protein + Octanoate (protein bound) in the cytosol. Lipoyl(octanoyl) transferase, encoded by WP_086081256.1.
- 3-Methyl-2-oxobutanoate + H2O + 5,10-Methylenetetrahydrofolate => 2-Dehydropantoate + 5,6,7,8-Tetrahydrofolate in the cytosol. 3-methyl-2-oxobutanoate hydroxymethyltransferase (EC 2.1.2.11), no gene assigned.
- 2-Dehydropantoate + H+ + Nicotinamide adenine dinucleotide phosphate - reduced => Nicotinamide adenine dinucleotide phosphate + (R)-Pantoate in the cytosol. 2-dehydropantoate 2-reductase (EC 1.1.1.169), encoded by WP_086076786.1 or WP_086077791.1.
- Beta-Alanine + ATP + (R)-Pantoate => AMP + H+ + (R)-Pantothenate + Diphosphate in the cytosol. Pantothenate synthase (EC 6.3.2.1), encoded by WP_086080319.1.
- ATP + (R)-Pantothenate => D-4'-Phosphopantothenate + ADP + H+ in the cytosol. Pantothenate kinase (EC 2.7.1.33), encoded by WP_086080619.1.
- D-4'-Phosphopantothenate + CTP + L-Cysteine => N-((R)-4-Phosphopantothenoyl)-L-cysteine + CMP + H+ + Diphosphate in the cytosol. Phosphopantothenate-cysteine ligase (EC 6.3.2.5), encoded by WP_086078383.1.
- N-((R)-4-Phosphopantothenoyl)-L-cysteine + H+ => CO2 + Pantetheine 4'-phosphate in the cytosol. Phosphopantothenoylcysteine decarboxylase (EC 4.1.1.36), encoded by WP_086078383.1.
- ATP + H+ + Pantetheine 4'-phosphate => Dephospho-CoA + Diphosphate in the cytosol. Pantetheine-phosphate adenylyltransferase (EC 2.7.7.3), encoded by WP_086077508.1.
- ATP + Dephospho-CoA => ADP + Coenzyme A + H+ in the cytosol. Dephospho-CoA kinase (EC 2.7.1.24), encoded by WP_086080315.1.
- H2O + Nicotinamide adenine dinucleotide => AMP + 2 H+ + NMN in the cytosol. NAD diphosphatase (EC 3.6.1.9), encoded by WP_086079692.1 or WP_086079902.1.
- ATP + H+ + NMN => Nicotinamide adenine dinucleotide + Diphosphate in the cytosol. Nicotinamide-nucleotide adenylyltransferase (EC 2.7.7.18), encoded by WP_086077029.1 or WP_086079414.1.
- ATP + Nicotinamide adenine dinucleotide => ADP + H+ + Nicotinamide adenine dinucleotide phosphate in the cytosol. NAD kinase (EC 2.7.1.23), encoded by WP_086079878.1.
- ATP + Deamino-NAD+ + Ammonium => AMP + H+ + Nicotinamide adenine dinucleotide + Diphosphate in the cytosol. NAD synthase (nh3) (EC 6.3.1.5), encoded by WP_086077030.1 or WP_086078148.1.
- H2O + Nicotinamide => Nicotinate + Ammonium in the cytosol. Nicotinamidase (EC 3.5.1.19), encoded by WP_086078707.1 or WP_086078885.1 or WP_086080221.1.
- ATP + H2O + Nicotinate + 5-Phospho-alpha-D-ribose 1-diphosphate => ADP + Nicotinate D-ribonucleotide + Phosphate + Diphosphate in the cytosol. Nicotinic acid mononucleotide pyrophosphorylase (EC 6.3.4.21), encoded by WP_086081154.1.
- O-Succinylbenzoyl-CoA => Coenzyme A + 1,4-Dihydroxy-2-naphthoate in the cytosol. Naphthoate synthase (EC 4.1.3.36), encoded by WP_086076832.1.
- ATP + H+ + Octanoate (n-C8:0) => AMP + Octanoate (protein bound) + Diphosphate in the cytosol. Octanoate non-lipoylated apo domain ligase, encoded by WP_086080984.1.
- ATP + N Ribosylnicotinamide C11H15N2O5 => ADP + H+ + NMN in the cytosol. Ribosylnicotinamide kinase (EC 2.7.1.22), encoded by WP_086080179.1.
- ATP + H+ + L-Serine <=> Diphosphate + L-seryl-AMP in the cytosol. (L-seryl)adenylate synthase, encoded by WP_086077771.1.
- S-Adenosyl-L-methionine + Nicotinamide adenine dinucleotide phosphate - reduced + L-Tyrosine => P-Cresol + 5'-Deoxyadenosine + Dehydroglycine + H+ + L-Methionine + Nicotinamide adenine dinucleotide phosphate in the cytosol. Tyrosine lyase (EC 4.1.99.19), encoded by WP_086081233.1.

Genes: WP_086081157.1, WP_086078010.1, WP_086079954.1, WP_086077058.1, WP_086079608.1, WP_086080225.1, WP_086080366.1, WP_086077024.1, WP_086080506.1, WP_086081222.1, WP_086076996.1, WP_086077720.1, WP_086076997.1, WP_086076995.1, WP_086080950.1, WP_086077478.1, WP_086078126.1, WP_086077719.1, WP_086077724.1, WP_086076871.1, WP_086079413.1, WP_086077804.1, WP_086076789.1, WP_086077512.1, WP_086077939.1, WP_086079889.1, WP_086077431.1, WP_086078049.1, WP_086076832.1, WP_086080119.1, WP_086077081.1, WP_086079052.1, WP_086079379.1, WP_086078546.1, WP_086079496.1, WP_005408895.1, WP_086079936.1, WP_086080117.1, WP_086081057.1, WP_086080308.1, WP_086080315.1, WP_086076786.1, WP_086077791.1, WP_086080989.1, WP_086079378.1, WP_086078514.1, WP_086076920.1, WP_086081176.1, WP_086078380.1, WP_086078253.1, WP_086078735.1, WP_086080282.1, WP_086079134.1, WP_086079667.1, WP_086077145.1, WP_086080453.1, WP_086080246.1, WP_086078565.1, WP_086078197.1, WP_086077987.1, WP_086078402.1, WP_086079377.1, WP_086079049.1, WP_086081259.1, WP_086076938.1, WP_086078441.1, WP_086080280.1, WP_086080281.1, WP_086080359.1, WP_086080005.1, WP_086079038.1, WP_086078355.1, WP_086078356.1, WP_086080701.1, WP_086078354.1, WP_086078885.1, WP_086076929.1, WP_086081256.1, WP_086080610.1, WP_086078476.1, WP_086078927.1, WP_086079704.1, WP_086079705.1, WP_086077721.1, WP_086079108.1, WP_086079959.1, WP_086080509.1, WP_086079692.1, WP_086079902.1, WP_086079878.1, WP_086077030.1, WP_086078148.1, WP_086081154.1, WP_086077029.1, WP_086079414.1, WP_086078707.1, WP_086080221.1, WP_086080494.1, WP_086080984.1, WP_086079502.1, WP_086077754.1, WP_086080449.1, WP_086080364.1, WP_086080319.1, WP_086079965.1, WP_086078603.1, WP_086079367.1, WP_086080619.1, WP_086080706.1, WP_086078383.1, WP_086079571.1, WP_086080451.1, WP_086077508.1, WP_086077513.1, WP_086080220.1, WP_086080179.1, WP_086077771.1, WP_086076921.1, WP_086080954.1, WP_086077515.1, WP_086081233.1, WP_086078037.1, WP_086078439.1, WP_086078690.1, WP_086078440.1, WP_086077095.1